Organism: Mus musculus
Category: Metabolite Pathway / Metabolic
Propagated by homology from PW020706

Reactions among these elements
1. Dihydroxyacetone phosphate + NADH => Glycerol 3-phosphate + NAD; catalysed by Glycerol-3-phosphate dehydrogenase [NAD(+)], cytoplasmic (Gpd1)
2. Docosanoyl-CoA + Glycerol 3-phosphate => Coenzyme A + LysoPA(22:0/0:0); catalysed by Glycerol-3-phosphate acyltransferase (Gpam)
3. LysoPA(22:0/0:0) + γ-Linolenoyl-CoA => Coenzyme A + PA(22:0/18:3(6Z,9Z,12Z)); catalysed by 1-Acyl-sn-glycerol-3-phosphate acyltransferase
4. PA(22:0/18:3(6Z,9Z,12Z)) + Water => DG(22:0/18:3(6Z,9Z,12Z)/0:0) + Phosphate; catalysed by Phosphatidate phosphatase
5. DG(22:0/18:3(6Z,9Z,12Z)/0:0) + Tetracosanoyl-CoA   => TG(22:0/18:3(6Z,9Z,12Z)/24:0) + Coenzyme A; catalysed by Diacylglycerol O-acyltransferase

Proteins
Glycerol-3-phosphate dehydrogenase [NAD(+)], cytoplasmic (Gpd1, P13707)

Metabolites
Coenzyme A; DG(22:0/18:3(6Z,9Z,12Z)/0:0); Dihydroxyacetone phosphate; Docosanoyl-CoA; Glycerol 3-phosphate; Hydrogen Ion; LysoPA(22:0/0:0); NAD; NADH; PA(22:0/18:3(6Z,9Z,12Z)); Phosphate; Tetracosanoyl-CoA  ; TG(22:0/18:3(6Z,9Z,12Z)/24:0); Water; γ-Linolenoyl-CoA

Description
A triglyceride (TG, triacylglycerol, TAG, or triacylglyceride) is an ester derived from glycerol and three fatty acids. Triglycerides are the main constituents of body fat in humans and other animals, as well as vegetable fat. They are also present in the blood to enable the bidirectional transference of adipose fat and blood glucose from the liver, and are a major component of human skin oils. (Wikipedia) De novo biosynthesis of triglycerides is also known as the phosphatidic acid pathway, and it is mainly associated with the liver and adipose tissue. All membrane-localized enzymes are coloured dark green in the image. First, dihydroxyacetone phosphate (or glycerone phosphate) from glycolysis is used by the cytosolic enzyme glycerol-3-phosphate dehydrogenase [NAD(+)] to synthesize sn-glycerol 3-phosphate. Second, the mitochondrial outer membrane enzyme glycerol-3-phosphate acyltransferase esterifies an acyl-group to the sn-1 position of sn-glycerol 3-phosphate to form 1-acyl-sn-glycerol 3-phosphate (lysophosphatidic acid or LPA). The next three steps are localized to the endoplasmic reticulum membrane. The enzyme 1-acyl-sn-glycerol-3-phosphate acyltransferase converts LPA into phosphatidic acid (1,2-diacyl-sn-glycerol 3-phosphate) by esterifying an acyl-group to the sn-2 position of the glycerol backbone. Next, magnesium-dependent phosphatidate phosphatase catalyzes the conversion of phosphatidic acid into diacylglycerol. Last, the enzyme diacylglycerol O-acyltransferase synthesizes triacylglycerol from diacylglycerol and a fatty acyl-CoA.

References
PMID 3027100, PMID 3755721, PMID 3015943, PMID 1721057, PMID 16682971, PMID 16141072, PMID 9299423, PMID 14656967, PMID 15367102, PMID 11792863, PMID 11138012, PMID 9789033

Pathway: De Novo Triacylglycerol Biosynthesis TG(22:0/18:3(6Z,9Z,12Z)/24:0) (SMP0134213, PW135881)